Organism: Saccharomyces cerevisiae S288C
Source: YMDB

## Proteins
Probable 1-acyl-sn-glycerol-3-phosphate acyltransferase (SLC1, YDL052C, P33333); Glycerol-3-phosphate O-acyltransferase 1 (GPT1, YBL011W, P32784); Glycerol-3-phosphate O-acyltransferase 2 (GPT2, YKR067W, P36148); Lysophospholipid acyltransferase (ALE1, YOR175C, Q08548); CDP-diacylglycerol--glycerol-3-phosphate 3-phosphatidyltransferase (PGS1, YCL004W, P25578); Phosphatidate cytidylyltransferase (CDS1, YBR029C, P38221); Cardiolipin synthase (CRD1, YDL142C, Q07560); Lipase 5 (TGL5, YOR081C, Q12043); Lipase 4 (TGL4, YKR089C, P36165); Phosphatidylglycerophosphatase GEP4, mitochondrial (GEP4, YHR100C, P38812); Taz1p (N1NWI7); Cld1p (N1P9W4); Mitochondrial distribution and morphology protein 35 (MDM35, YKL053C-A, O60200); Mitochondrial distribution and morphology protein 10 (MDM10, YAL010C, P18409); Maintenance of mitochondrial morphology protein 1 (MMM1, YLL006W, P41800); Mitochondrial distribution and morphology protein 34 (MDM34, YGL219C, P53083); Phosphatidate cytidylyltransferase, mitochondrial (TAM41, YGR046W, P53230); Protein UPS1, mitochondrial (UPS1, YLR193C, Q05776); Lysophosphatidic acid:oleoyl-CoA acyltransferase 1 (LOA1, YPR139C, Q06508); Mitochondrial distribution and morphology protein 12 (MDM12, YOL009C, Q92328)

## Metabolites
Coenzyme A; Glycerol 3-phosphate; Pyrophosphate; LPA(16:0/0:0); Cytidine triphosphate; Palmityl-CoA; Dihydroxyacetone phosphate; Cytidine monophosphate; NADPH; NADP; hexadec-2-enoyl-CoA; palmitoyl-CoA; hydron; water; phosphate; PA(16:0/16:1(9Z)); CL(12:0/12:0/18:0/28:1(11Z)); 1-MLCL(0:0/12:0/12:0/18:0); 2-MLCL(12:0/12:0/18:0/0:0); CDP-DG(12:0/12:0); CDP-DG(18:0/28:1(11Z)); PA(12:0/12:0); PG(12:0/12:0); Glycerone phosphate; PGP(12:0/12:0)

## Reactions of these enzymes among the pathway's metabolites
1. PA(12:0/12:0) + Hydrogen Ion + Cytidine triphosphate => Pyrophosphate + CDP-DG(12:0/12:0); enzyme: Phosphatidate cytidylyltransferase (CDS1), Phosphatidate cytidylyltransferase, mitochondrial (TAM41)
2. CDP-DG(12:0/12:0) + Glycerol 3-phosphate => PGP(12:0/12:0) + Hydrogen Ion + Cytidine monophosphate; enzyme: CDP-diacylglycerol--glycerol-3-phosphate 3-phosphatidyltransferase (PGS1)
3. PGP(12:0/12:0) + Water => Phosphate + PG(12:0/12:0); enzyme: Phosphatidylglycerophosphatase GEP4, mitochondrial (GEP4)
4. PG(12:0/12:0) + CDP-DG(18:0/28:1(11Z)) => Cytidine monophosphate + Hydrogen Ion + CL(12:0/12:0/18:0/28:1(11Z)); enzyme: Cardiolipin synthase (CRD1)
5. CL(12:0/12:0/18:0/28:1(11Z)) => 1-MLCL(0:0/12:0/12:0/18:0); enzyme: Cld1p (N1P9W4)
6. 2-MLCL(12:0/12:0/18:0/0:0) => CL(12:0/12:0/18:0/28:1(11Z)); enzyme: Taz1p (N1NWI7)

Pathway: Cardiolipin Biosynthesis CL(12:0/12:0/18:0/28:1(11Z)) (PW006017)